A KEGG organism pathway
Organism: Kushneria marisflavi (Prokaryotes > Bacteria > other Gammaproteobacteria > Kushneria) (part 8 of 8)
The steps and any description are KEGG's general ones. This genome's genes are matched to them by orthology.

Further reactions:
Phosphatidylglycerophosphate <=> Phosphatidylglycerol. Phosphatidylglycerophosphate + H2O <=> Phosphatidylglycerol + Orthophosphate (R02029, EC 3.1.3.27). Catalysed by phosphatidylglycerophosphatase A: B9H00_13630.
Cardiolipin <=> Phosphatidylglycerol. 2 Phosphatidylglycerol <=> Cardiolipin + Glycerol (R07390, EC 2.7.8.-). Catalysed by cardiolipin synthase A/B: B9H00_00065, B9H00_03250.
Cardiolipin <=> Phosphatidylglycerol. Phosphatidylglycerol + Phosphatidylethanolamine <=> Cardiolipin + Ethanolamine (R11062, EC 2.7.8.-). Catalysed by cardiolipin synthase C: B9H00_11730.
D-Glucose 6-phosphate <=> D-Glucose. ATP + D-Glucose <=> ADP + D-Glucose 6-phosphate (R00299, EC 2.7.1.2). Catalysed by glucokinase: B9H00_13070.
D-Glucose 6-phosphate <=> D-Fructose 6-phosphate (R00771, EC 5.3.1.9). Catalysed by glucose-6-phosphate isomerase: B9H00_14015.
D-Ornithine <=> 5-Amino-2-oxopentanoic acid. D-Ornithine + 2-Oxo acid <=> 5-Amino-2-oxopentanoic acid + D-Amino acid (R02459, EC 2.6.1.21). Catalysed by D-alanine transaminase: B9H00_05335.
Glutathione <=> Cys-Gly. Glutathione + H2O <=> Cys-Gly + L-Glutamate (R00494, EC 3.4.19.13). Catalysed by gamma-glutamyltranspeptidase / glutathione hydrolase: B9H00_07410, B9H00_14885.
Cys-Gly <=> Glycine + L-Cysteine. Cys-Gly + H2O <=> L-Cysteine + Glycine (R00899, EC 3.4.11.1, 3.4.11.2, 3.4.13.-). Catalysed by leucyl aminopeptidase: B9H00_05035; aminopeptidase N: B9H00_01875; dipeptidase D: B9H00_05975.
Glutathione <=> (5-L-Glutamyl)-L-amino acid. Glutathione + L-Amino acid <=> Cys-Gly + (5-L-Glutamyl)-L-amino acid (R01262, EC 2.3.2.2). Catalysed by gamma-glutamyltranspeptidase / glutathione hydrolase: B9H00_07410, B9H00_14885.
Glutathione <=> R-S-Glutathione. RX + Glutathione <=> Halide + R-S-Glutathione (R03522, EC 2.5.1.18). Catalysed by glutathione S-transferase: B9H00_05505, B9H00_05840, B9H00_09040, B9H00_09260, B9H00_10070, B9H00_10610, B9H00_11920, B9H00_12140.
R-S-Glutathione <=> R-S-Cysteinylglycine. R-S-Glutathione + H2O <=> R-S-Cysteinylglycine + L-Glutamate (R03916, EC 2.3.2.2). Catalysed by gamma-glutamyltranspeptidase / glutathione hydrolase: B9H00_07410, B9H00_14885.
R-S-Cysteinylglycine <=> S-Substituted L-cysteine. R-S-Cysteinylglycine + H2O <=> S-Substituted L-cysteine + Glycine (R04951, EC 3.4.11.1, 3.4.11.2, 3.4.13.-). Catalysed by leucyl aminopeptidase: B9H00_05035; aminopeptidase N: B9H00_01875; dipeptidase D: B9H00_05975.
Glutathione disulfide <=> Glutathione. 2 Glutathione + NADP+ <=> Glutathione disulfide + NADPH + H+ (R00115, EC 1.8.1.7). Catalysed by glutathione reductase (NADPH): B9H00_00230.
Glutathione <=> 5-Oxoproline + Cys-Gly. Glutathione <=> Cys-Gly + 5-Oxoproline (R11861, EC 4.3.2.7). Catalysed by glutathione-specific gamma-glutamylcyclotransferase: B9H00_12755, B9H00_13790.
Glutathione disulfide <=> Glutathione. 2 Glutathione + ROOH <=> Glutathione disulfide + H2O + ROH (R12578, EC 1.11.1.27). Catalysed by glutathione-dependent peroxiredoxin: B9H00_01935.
Tetrathionate <=> Thiosulfate. Tetrathionate + 2 e- <=> 2 Thiosulfate (R10150). Catalysed by tetrathionate reductase subunit B: B9H00_09835.
L-Fucose <=> L-Fucono-1,5-lactone. L-Fucose + NAD+ <=> L-Fucono-1,5-lactone + NADH + H+ (R08926, EC 1.1.1.122). Catalysed by D-threo-aldose 1-dehydrogenase: B9H00_02240.
Nitroalkane <=> Nitrite. Ethylnitronate + Oxygen + Reduced FMN <=> Acetaldehyde + Nitrite + FMN + H2O (R00025, EC 1.13.12.16). Catalysed by nitronate monooxygenase: B9H00_03615.
(R)-Malate <=> Pyruvate. (R)-Malate + NAD+ <=> Pyruvate + CO2 + NADH + H+ (R00215, EC 1.1.1.83). Catalysed by tartrate dehydrogenase/decarboxylase / D-malate dehydrogenase: B9H00_04440.
4-Carboxy-4-hydroxy-2-oxoadipate <=> Oxaloacetate. 4-Carboxy-4-hydroxy-2-oxoadipate <=> Oxaloacetate + Pyruvate (R00350, EC 4.1.3.17). Catalysed by 4-hydroxy-4-methyl-2-oxoglutarate aldolase: B9H00_05935.
4-Hydroxy-2-oxoglutarate <=> Glyoxylate. 4-Hydroxy-2-oxoglutarate <=> Pyruvate + Glyoxylate (R00470, EC 4.1.3.42). Catalysed by 2-dehydro-3-deoxyphosphogluconate aldolase / (4S)-4-hydroxy-2-oxoglutarate aldolase: B9H00_13055.
L-Asparagine <=> L-Aspartate. L-Asparagine + H2O <=> L-Aspartate + Ammonia (R00485, EC 3.5.1.1). Catalysed by L-asparaginase: B9H00_09915.
ITP <=> IMP. ITP + H2O <=> IMP + Diphosphate (R00720, EC 3.6.1.66). Catalysed by XTP/dITP diphosphohydrolase: B9H00_09600; nucleoside triphosphate diphosphatase: B9H00_00790.
ITP <=> IDP. ATP + IDP <=> ADP + ITP (R00722, EC 2.7.4.6). Catalysed by nucleoside-diphosphate kinase: B9H00_04840.
Ethanol <=> Acetaldehyde. Ethanol + NADP+ <=> Acetaldehyde + NADPH + H+ (R00746, EC 1.1.1.2). Catalysed by alcohol dehydrogenase (NADP+): B9H00_03430.
Ethanol <=> Acetaldehyde. Ethanol + NAD+ <=> Acetaldehyde + NADH + H+ (R00754, EC 1.1.1.1). Catalysed by S-(hydroxymethyl)glutathione dehydrogenase / alcohol dehydrogenase: B9H00_07705, B9H00_13805.
Mannitol <=> D-Fructose. Mannitol + NAD+ <=> D-Fructose + NADH + H+ (R00868, EC 1.1.1.67). Catalysed by mannitol 2-dehydrogenase: B9H00_11805.
D-Ribose <=> D-Ribose 5-phosphate. ATP + D-Ribose <=> ADP + D-Ribose 5-phosphate (R01051, EC 2.7.1.15). Catalysed by ribokinase: B9H00_09790.
ADP-ribose <=> D-Ribose 5-phosphate. ADP-ribose + H2O <=> AMP + D-Ribose 5-phosphate (R01054, EC 3.6.1.13, 3.6.1.-). Catalysed by ADP-ribose diphosphatase: nudF (B9H00_13960); ADP compounds hydrolase: B9H00_13670.
2-Oxosuccinamate <=> Oxaloacetate. 2-Oxosuccinamate + H2O <=> Oxaloacetate + Ammonia (R00348, EC 3.5.1.3). Catalysed by omega-amidase: B9H00_00500.
D-Xylose <=> D-Xylonolactone. D-Xylose + NAD+ <=> D-Xylonolactone + NADH + H+ (R01429, EC 1.1.1.175). Catalysed by D-xylose 1-dehydrogenase: B9H00_09955.
Cob(I)alamin <=> Cobamide coenzyme. ATP + Cob(I)alamin <=> Triphosphate + Cobamide coenzyme (R01492, EC 2.5.1.17). Catalysed by cob(I)alamin adenosyltransferase: B9H00_00575, B9H00_01535.
Deoxycytidine <=> dCMP. dCMP + H2O <=> Deoxycytidine + Orthophosphate (R01664, EC 3.1.3.5). Catalysed by 5'-nucleotidase: B9H00_09815; 5'/3'-nucleotidase: B9H00_13400.
Pyridoxal <=> Pyridoxine. Pyridoxine + NADP+ <=> Pyridoxal + NADPH + H+ (R01708, EC 1.1.1.65). Catalysed by pyridoxine 4-dehydrogenase: B9H00_03565.
Pyridoxal <=> Pyridoxamine. Pyridoxamine + H2O + Oxygen <=> Pyridoxal + Ammonia + Hydrogen peroxide (R01710, EC 1.4.3.5). Catalysed by pyridoxamine 5'-phosphate oxidase: B9H00_00325.
Pyridoxal <=> Pyridoxine. Pyridoxine + Oxygen <=> Pyridoxal + Hydrogen peroxide (R01711, EC 1.4.3.5). Catalysed by pyridoxamine 5'-phosphate oxidase: B9H00_00325.
(R)-S-Lactoylglutathione <=> (R)-Lactate. (R)-S-Lactoylglutathione + H2O <=> Glutathione + (R)-Lactate (R01736, EC 3.1.2.6). Catalysed by hydroxyacylglutathione hydrolase: B9H00_00475.
O-Acetyl-L-homoserine <=> L-Homoserine. Acetyl-CoA + L-Homoserine <=> CoA + O-Acetyl-L-homoserine (R01776, EC 2.3.1.31). Catalysed by homoserine O-acetyltransferase/O-succinyltransferase: B9H00_11320.
D-Glucosamine <=> D-Glucosamine 6-phosphate. ATP + D-Glucosamine <=> ADP + D-Glucosamine 6-phosphate (R01961, EC 2.7.1.8). Catalysed by glucosamine kinase: B9H00_02050.
Imidazole-4-acetaldehyde <=> Imidazole-4-acetate. Imidazole-4-acetaldehyde + NAD+ + H2O <=> Imidazole-4-acetate + NADH + H+ (R04065, EC 1.2.1.3). Catalysed by aldehyde dehydrogenase (NAD+): B9H00_08345, B9H00_10275.
(S)-Lactaldehyde <=> Methylglyoxal. (S)-Lactaldehyde + NAD+ <=> Methylglyoxal + NADH + H+ (R10715, EC 1.1.1.6). Catalysed by glycerol dehydrogenase: B9H00_10835.
Arachidonate <=> Phosphatidylcholine. Phosphatidylcholine + H2O <=> 1-Acyl-sn-glycero-3-phosphocholine + Arachidonate (R01317, EC 3.1.1.4). Catalysed by phospholipase A1/A2: B9H00_14550.
Nicotinamide-beta-riboside <=> Nicotinamide D-ribonucleotide. Nicotinamide D-ribonucleotide + H2O <=> Nicotinamide-beta-riboside + Orthophosphate (R02323, EC 3.1.3.5). Catalysed by 5'-nucleotidase: B9H00_09815; 5'/3'-nucleotidase: B9H00_13400.
Nicotinamide D-ribonucleotide <=> NAD+. NAD+ + H2O <=> AMP + Nicotinamide D-ribonucleotide (R00103, EC 3.6.1.22, 3.6.1.9). Catalysed by NAD+ diphosphatase: B9H00_00455; nucleoside triphosphate diphosphatase: B9H00_00790.
Nicotinamide D-ribonucleotide <=> NAD+. ATP + Nicotinamide D-ribonucleotide <=> Diphosphate + NAD+ (R00137, EC 2.7.7.18). Catalysed by nicotinate-nucleotide adenylyltransferase: B9H00_01285.
Nicotinamide D-ribonucleotide <=> Nicotinate D-ribonucleotide. Nicotinamide D-ribonucleotide + H2O <=> Nicotinate D-ribonucleotide + Ammonia (R02322, EC 3.5.1.42). Catalysed by nicotinamide-nucleotide amidase: B9H00_03860.
2,4-Diketo-3-deoxy-L-fuconate <=> (S)-Lactate. 2,4-Diketo-3-deoxy-L-fuconate + H2O <=> (S)-Lactate + Pyruvate (R10691, EC 3.7.1.26). Catalysed by 2,4-didehydro-3-deoxy-L-rhamnonate hydrolase: B9H00_07070.
Deoxycytidine <=> Deoxyuridine. Deoxycytidine + H2O <=> Deoxyuridine + Ammonia (R02485, EC 3.5.4.5). Catalysed by cytidine deaminase: B9H00_09840.
Deoxyuridine <=> dUMP. dUMP + H2O <=> Deoxyuridine + Orthophosphate (R02102, EC 3.1.3.5). Catalysed by 5'-nucleotidase: B9H00_09815; 5'/3'-nucleotidase: B9H00_13400.
(R)-Lactaldehyde <=> Methylglyoxal. (R)-Lactaldehyde + NAD+ <=> Methylglyoxal + NADH + H+ (R02527, EC 1.1.1.79). Catalysed by glyoxylate/hydroxypyruvate reductase: B9H00_03920, B9H00_08300.
(R)-S-Lactoylglutathione <=> Methylglyoxal. (R)-S-Lactoylglutathione <=> Glutathione + Methylglyoxal (R02530, EC 4.4.1.5). Catalysed by lactoylglutathione lyase: B9H00_05075, B9H00_10080.
beta-D-Fructose 6-phosphate <=> alpha-D-Glucose 6-phosphate. alpha-D-Glucose 6-phosphate <=> beta-D-Fructose 6-phosphate (R02740, EC 5.3.1.9). Catalysed by glucose-6-phosphate isomerase: B9H00_14015.
2-Deoxy-D-ribose 5-phosphate <=> Deoxyribose. 2-Deoxy-D-ribose 5-phosphate + ADP <=> Deoxyribose + ATP (R02750, EC 2.7.1.15). Catalysed by ribokinase: B9H00_09790.
3-Oxoacyl-[acyl-carrier protein] <=> (3R)-3-Hydroxyacyl-[acyl-carrier protein]. (3R)-3-Hydroxyacyl-[acyl-carrier protein] + NADP+ <=> 3-Oxoacyl-[acyl-carrier protein] + NADPH + H+ (R02767, EC 1.1.1.100). Catalysed by 3-oxoacyl-[acyl-carrier protein] reductase: fabG, B9H00_01075, B9H00_12805, B9H00_12955.
(3R)-3-Hydroxyacyl-[acyl-carrier protein] <=> trans-2,3-Dehydroacyl-[acyl-carrier protein]. (3R)-3-Hydroxyacyl-[acyl-carrier protein] <=> trans-2,3-Dehydroacyl-[acyl-carrier protein] + H2O (R10208, EC 4.2.1.59). Catalysed by 3-hydroxyacyl-[acyl-carrier protein] dehydratase / trans-2-decenoyl-[acyl-carrier protein] isomerase: B9H00_11685; 3-hydroxyacyl-[acyl-carrier-protein] dehydratase: B9H00_12500.
UDP-N-acetylmuramoyl-L-alanine <=> UDP-N-acetylmuramoyl-L-alanyl-D-glutamate. ATP + UDP-N-acetylmuramoyl-L-alanine + D-Glutamate <=> ADP + Orthophosphate + UDP-N-acetylmuramoyl-L-alanyl-D-glutamate (R02783, EC 6.3.2.9). Catalysed by UDP-N-acetylmuramoylalanine--D-glutamate ligase: B9H00_15465.
UDP-N-acetylmuramoyl-L-alanyl-gamma-D-glutamyl-L-lysine <=> UDPMurNAc(oyl-L-Ala-D-gamma-Glu-L-Lys-D-Ala-D-Ala). ATP + UDP-N-acetylmuramoyl-L-alanyl-gamma-D-glutamyl-L-lysine + D-Alanyl-D-alanine <=> ADP + Orthophosphate + UDPMurNAc(oyl-L-Ala-D-gamma-Glu-L-Lys-D-Ala-D-Ala) (R04573, EC 6.3.2.10). Catalysed by UDP-N-acetylmuramoyl-tripeptide--D-alanyl-D-alanine ligase: B9H00_15455.
UDPMurNAc(oyl-L-Ala-D-gamma-Glu-L-Lys-D-Ala-D-Ala) <=> MurAc(oyl-L-Ala-D-gamma-Glu-L-Lys-D-Ala-D-Ala)-diphospho-undecaprenol. UDPMurNAc(oyl-L-Ala-D-gamma-Glu-L-Lys-D-Ala-D-Ala) + di-trans,poly-cis-Undecaprenyl phosphate <=> UMP + MurAc(oyl-L-Ala-D-gamma-Glu-L-Lys-D-Ala-D-Ala)-diphospho-undecaprenol (R05629, EC 2.7.8.13). Catalysed by phospho-N-acetylmuramoyl-pentapeptide-transferase: B9H00_15460.
MurAc(oyl-L-Ala-D-gamma-Glu-L-Lys-D-Ala-D-Ala)-diphospho-undecaprenol <=> Undecaprenyl-diphospho-N-acetylmuramoyl-(N-acetylglucosamine)-L-alanyl-gamma-D-glutamyl-L-lysyl-D-alanyl-D-alanine. MurAc(oyl-L-Ala-D-gamma-Glu-L-Lys-D-Ala-D-Ala)-diphospho-undecaprenol + UDP-N-acetyl-alpha-D-glucosamine <=> Undecaprenyl-diphospho-N-acetylmuramoyl-(N-acetylglucosamine)-L-alanyl-gamma-D-glutamyl-L-lysyl-D-alanyl-D-alanine + UDP (R05662, EC 2.4.1.227). Catalysed by UDP-N-acetylglucosamine--N-acetylmuramyl-(pentapeptide) pyrophosphoryl-undecaprenol N-acetylglucosamine transferase: B9H00_15475.
XTP <=> Xanthosine 5'-phosphate. XTP + H2O <=> Xanthosine 5'-phosphate + Diphosphate (R02720, EC 3.6.1.66). Catalysed by XTP/dITP diphosphohydrolase: B9H00_09600.
Pantetheine <=> Pantetheine 4'-phosphate. ATP + Pantetheine <=> ADP + Pantetheine 4'-phosphate (R02971, EC 2.7.1.33). Catalysed by type III pantothenate kinase: B9H00_11430.
UDP-N-acetylmuramoyl-L-alanine <=> UDP-N-acetylmuramate. ATP + UDP-N-acetylmuramate + L-Alanine <=> ADP + Orthophosphate + UDP-N-acetylmuramoyl-L-alanine (R03193, EC 6.3.2.8). Catalysed by UDP-N-acetylmuramate--alanine ligase: B9H00_15480.
4-Trimethylammoniobutanal <=> 4-Trimethylammoniobutanoate. 4-Trimethylammoniobutanal + NAD+ + H2O <=> 4-Trimethylammoniobutanoate + NADH + H+ (R03283, EC 1.2.1.3). Catalysed by aldehyde dehydrogenase (NAD+): B9H00_08345, B9H00_10275.
2-Carboxy-2,5-dihydro-5-oxofuran-2-acetate <=> 3-Carboxy-cis,cis-muconate (R03307, EC 5.5.1.2). Catalysed by 3-carboxy-cis,cis-muconate cycloisomerase: B9H00_10035.
3-Carboxy-cis,cis-muconate <=> 3,4-Dihydroxybenzoate. 3,4-Dihydroxybenzoate + Oxygen <=> 3-Carboxy-cis,cis-muconate (R01631, EC 1.13.11.3). Catalysed by protocatechuate 3,4-dioxygenase, alpha subunit: B9H00_10020; protocatechuate 3,4-dioxygenase, beta subunit: B9H00_10025.
2-Carboxy-2,5-dihydro-5-oxofuran-2-acetate <=> 2-Oxo-2,3-dihydrofuran-5-acetate. 2-Carboxy-2,5-dihydro-5-oxofuran-2-acetate <=> 2-Oxo-2,3-dihydrofuran-5-acetate + CO2 (R03470, EC 4.1.1.44). Catalysed by 4-carboxymuconolactone decarboxylase: B9H00_09735; 3-oxoadipate enol-lactonase / 4-carboxymuconolactone decarboxylase: B9H00_10030.
3'-AMP <=> Adenosine. 3'-AMP + H2O <=> Adenosine + Orthophosphate (R01562, EC 3.1.3.6). Catalysed by 5'/3'-nucleotidase: B9H00_13400.
3'-UMP <=> Uridine. 3'-UMP + H2O <=> Uridine + Orthophosphate (R01877, EC 3.1.3.6). Catalysed by 5'/3'-nucleotidase: B9H00_13400.
Cyanate <=> Carbamate. Cyanate + H+ + HCO3- <=> CO2 + Carbamate (R03546, EC 4.2.1.104). Catalysed by cyanate lyase: B9H00_05370.
Carbamate <=> Carbamoyl phosphate. ATP + Carbamate <=> ADP + Carbamoyl phosphate (R01395, EC 6.3.5.5). Catalysed by carbamoyl-phosphate synthase large subunit: B9H00_02995, carB; carbamoyl-phosphate synthase small subunit: B9H00_11175.
D-Allose 6-phosphate <=> D-Allulose 6-phosphate (R09030, EC 5.3.1.6). Catalysed by ribose 5-phosphate isomerase B: B9H00_10770.
L-Selenocysteine <=> L-Alanine + Hydrogen selenide. L-Selenocysteine + Reduced acceptor <=> Hydrogen selenide + L-Alanine + Acceptor (R03599, EC 4.4.1.16). Catalysed by cysteine desulfurase / selenocysteine lyase: B9H00_14235.
Hydrogen selenide <=> Selenophosphoric acid. ATP + Hydrogen selenide + H2O <=> AMP + Selenophosphoric acid + Orthophosphate (R03595, EC 2.7.9.3). Catalysed by selenide, water dikinase: B9H00_10970.
Selenophosphoric acid <=> L-Selenocysteinyl-tRNA(Sec). L-Seryl-tRNA(Sec) + Selenophosphoric acid <=> L-Selenocysteinyl-tRNA(Sec) + Orthophosphate (R08219, EC 2.9.1.1). Catalysed by L-seryl-tRNA(Ser) seleniumtransferase: B9H00_10870.
Linoleate <=> Phosphatidylcholine. Phosphatidylcholine + H2O <=> 1-Acyl-sn-glycero-3-phosphocholine + Linoleate (R07064, EC 3.1.1.4). Catalysed by phospholipase A1/A2: B9H00_14550.
Glutaminyl-tRNA <=> L-Glutamine. ATP + L-Glutamine + tRNA(Gln) <=> AMP + Diphosphate + Glutaminyl-tRNA (R03652, EC 6.1.1.18). Catalysed by glutaminyl-tRNA synthetase: B9H00_00715.
Phylloquinone <=> Phylloquinol. Phylloquinone + NADH + H+ <=> Phylloquinol + NAD+ (R03816, EC 1.6.5.2). Catalysed by NAD(P)H dehydrogenase (quinone): B9H00_00315, B9H00_10380.
Glutaminyl-tRNA <=> L-Glutamyl-tRNA(Gln). Glutaminyl-tRNA + L-Glutamate + Orthophosphate + ADP <=> L-Glutamyl-tRNA(Gln) + L-Glutamine + ATP + H2O (R03905, EC 6.3.5.7). Catalysed by aspartyl-tRNA(Asn)/glutamyl-tRNA(Gln) amidotransferase subunit A: B9H00_07680, B9H00_11855, B9H00_15210; aspartyl-tRNA(Asn)/glutamyl-tRNA(Gln) amidotransferase subunit B: gatB (B9H00_15205); aspartyl-tRNA(Asn)/glutamyl-tRNA(Gln) amidotransferase subunit C: B9H00_15215.
3'-CMP <=> Cytidine. 3'-CMP + H2O <=> Cytidine + Orthophosphate (R02370, EC 3.1.3.6). Catalysed by 5'/3'-nucleotidase: B9H00_13400.
2-Methylbut-2-enoyl-CoA <=> (S)-2-Methylbutanoyl-CoA. (S)-2-Methylbutanoyl-CoA + Acceptor <=> 2-Methylbut-2-enoyl-CoA + Reduced acceptor (R03172, EC 1.3.8.7). Catalysed by acyl-CoA dehydrogenase: B9H00_02970.
Phenylpropanoate <=> cis-3-(Carboxy-ethyl)-3,5-cyclo-hexadiene-1,2-diol. Phenylpropanoate + Oxygen + NADH + H+ <=> cis-3-(Carboxy-ethyl)-3,5-cyclo-hexadiene-1,2-diol + NAD+ (R06782, EC 1.14.12.19). Catalysed by 3-phenylpropionate/trans-cinnamate dioxygenase ferredoxin reductase component: B9H00_12740.
5-Hydroxyindoleacetaldehyde <=> 5-Hydroxyindoleacetate. 5-Hydroxyindoleacetaldehyde + NAD+ + H2O <=> 5-Hydroxyindoleacetate + H+ + NADH (R04903, EC 1.2.1.3). Catalysed by aldehyde dehydrogenase (NAD+): B9H00_08345, B9H00_10275.
L-Selenocystathionine <=> Selenohomocysteine. L-Selenocystathionine + H2O <=> Selenohomocysteine + Ammonia + Pyruvate (R04941, EC 4.4.1.13). Catalysed by cysteine-S-conjugate beta-lyase: B9H00_12005.
Selenohomocysteine <=> L-Selenomethionine. Selenohomocysteine + 5-Methyltetrahydropteroyltri-L-glutamate <=> L-Selenomethionine + Tetrahydropteroyltri-L-glutamate (R09365, EC 2.1.1.13, 2.1.1.14). Catalysed by 5-methyltetrahydrofolate--homocysteine methyltransferase: B9H00_00300; 5-methyltetrahydropteroyltriglutamate--homocysteine methyltransferase: B9H00_06785, B9H00_09025.
L-Selenomethionine <=> Selenomethionyl-tRNA(Met). ATP + L-Selenomethionine + tRNA(Met) <=> AMP + Diphosphate + Selenomethionyl-tRNA(Met) (R04773, EC 6.1.1.10). Catalysed by methionyl-tRNA synthetase: metG (B9H00_04150).
Guanosine 3'-phosphate <=> Guanosine. Guanosine 3'-phosphate + H2O <=> Guanosine + Orthophosphate (R02148, EC 3.1.3.6). Catalysed by 5'/3'-nucleotidase: B9H00_13400.
trans-3-Chloroacrylic acid <=> trans-3-Chloroallyl aldehyde. trans-3-Chloroallyl aldehyde + H2O <=> trans-3-Chloroacrylic acid + 2 H+ (R05237, EC 1.2.1.3). Catalysed by aldehyde dehydrogenase (NAD+): B9H00_08345, B9H00_10275.
trans-3-Chloroallyl aldehyde <=> trans-3-Chloro-2-propene-1-ol. trans-3-Chloro-2-propene-1-ol + NAD+ <=> trans-3-Chloroallyl aldehyde + NADH + H+ (R05233, EC 1.1.1.1). Catalysed by S-(hydroxymethyl)glutathione dehydrogenase / alcohol dehydrogenase: B9H00_07705, B9H00_13805.
cis-3-Chloroacrylic acid <=> cis-3-Chloroallyl aldehyde. cis-3-Chloroallyl aldehyde + H2O <=> cis-3-Chloroacrylic acid + 2 H+ (R05238, EC 1.2.1.3). Catalysed by aldehyde dehydrogenase (NAD+): B9H00_08345, B9H00_10275.
cis-3-Chloroallyl aldehyde <=> cis-3-Chloro-2-propene-1-ol. cis-3-Chloro-2-propene-1-ol + NAD+ <=> cis-3-Chloroallyl aldehyde + NADH + H+ (R05234, EC 1.1.1.1). Catalysed by S-(hydroxymethyl)glutathione dehydrogenase / alcohol dehydrogenase: B9H00_07705, B9H00_13805.
Chloroacetic acid <=> Chloroacetaldehyde. Chloroacetaldehyde + NAD+ + H2O <=> Chloroacetic acid + NADH + H+ (R05286, EC 1.2.1.3). Catalysed by aldehyde dehydrogenase (NAD+): B9H00_08345, B9H00_10275.
Chloroacetic acid <=> Glycolate. Chloroacetic acid + H2O <=> Glycolate + Hydrochloric acid (R05287, EC 3.8.1.2, 3.8.1.3). Catalysed by 2-haloacid dehalogenase: B9H00_08295, B9H00_08335, B9H00_13080; haloacetate dehalogenase: B9H00_04435.
D-Galactarate <=> 5-Dehydro-4-deoxy-D-glucarate. D-Galactarate <=> 5-Dehydro-4-deoxy-D-glucarate + H2O (R05608, EC 4.2.1.42). Catalysed by L-talarate/galactarate dehydratase: B9H00_15725.
Cobalt-precorrin 3 <=> Cobalt-precorrin 4. Cobalt-precorrin 3 + S-Adenosyl-L-methionine <=> Cobalt-precorrin 4 + S-Adenosyl-L-homocysteine (R05809, EC 2.1.1.131). Catalysed by precorrin-3B C17-methyltransferase / cobalt-factor III methyltransferase: B9H00_05865.
L-Allothreonine <=> Glycine. L-Allothreonine <=> Glycine + Acetaldehyde (R06171, EC 4.1.2.48). Catalysed by threonine aldolase: B9H00_03190.
(R,R)-Tartaric acid <=> 2-Hydroxy-3-oxosuccinate. (R,R)-Tartaric acid + NAD+ <=> 2-Hydroxy-3-oxosuccinate + NADH + H+ (R06180, EC 1.1.1.93). Catalysed by tartrate dehydrogenase/decarboxylase / D-malate dehydrogenase: B9H00_04440.
1-(1-Alkenyl)-sn-glycero-3-phosphoethanolamine <=> O-1-Alk-1-enyl-2-acyl-sn-glycero-3-phosphoethanolamine. O-1-Alk-1-enyl-2-acyl-sn-glycero-3-phosphoethanolamine + H2O <=> 1-(1-Alkenyl)-sn-glycero-3-phosphoethanolamine + Carboxylate (R07379, EC 3.1.1.4). Catalysed by phospholipase A1/A2: B9H00_14550.
(R)-Lipoate <=> Lipoyl-AMP. ATP + (R)-Lipoate <=> Diphosphate + Lipoyl-AMP (R07770, EC 6.3.1.20). Catalysed by lipoate---protein ligase: B9H00_09650.
Linamarin <=> Acetone cyanohydrin. Linamarin + H2O <=> Acetone cyanohydrin + beta-D-Glucose (R10040, EC 3.2.1.21). Catalysed by beta-glucosidase: B9H00_07025, B9H00_07885, B9H00_10530.
2-Dehydro-3-deoxy-L-fuconate <=> 2,4-Diketo-3-deoxy-L-fuconate. 2-Dehydro-3-deoxy-L-fuconate + NAD+ <=> 2,4-Diketo-3-deoxy-L-fuconate + NADH + H+ (R10690, EC 1.1.1.434). Catalysed by 2-dehydro-3-deoxy-L-fuconate 4-dehydrogenase: B9H00_07075.
Propane-1,2-diol <=> Hydroxyacetone. Propane-1,2-diol + NAD+ <=> Hydroxyacetone + NADH + H+ (R10717, EC 1.1.1.6). Catalysed by glycerol dehydrogenase: B9H00_10835.
(S)-2-Aminobutanoate <=> 2-Oxobutanoate. (S)-2-Aminobutanoate + 2-Oxoglutarate <=> 2-Oxobutanoate + L-Glutamate (R10991, EC 2.6.1.42). Catalysed by branched-chain amino acid aminotransferase: B9H00_05040.
(S)-2-Aminobutanoate <=> gamma-L-Glutamyl-L-2-aminobutyrate. ATP + L-Glutamate + (S)-2-Aminobutanoate <=> ADP + Orthophosphate + gamma-L-Glutamyl-L-2-aminobutyrate (R10993, EC 6.3.2.2). Catalysed by glutamate---cysteine ligase: B9H00_13695.
gamma-L-Glutamyl-L-2-aminobutyrate <=> Ophthalmate. ATP + gamma-L-Glutamyl-L-2-aminobutyrate + Glycine <=> ADP + Orthophosphate + Ophthalmate (R10994, EC 6.3.2.3). Catalysed by glutathione synthase: B9H00_07950.
(R)-Lipoate <=> Enzyme N6-(lipoyl)lysine. ATP + (R)-Lipoate + [Lipoyl-carrier protein]-L-lysine <=> Protein N6-(lipoyl)lysine + AMP + Diphosphate (R11143, EC 6.3.1.20). Catalysed by lipoate---protein ligase: B9H00_09650.
Oxamate <=> Oxalate. Oxamate + H2O <=> Oxalate + Ammonia (R11617, EC 3.5.1.126). Catalysed by oxamate amidohydrolase: B9H00_14465.
H. pylori KDO2-lipid IVA <=> Stearoyl-KDO2-lipid IVA. Octadecanoyl-[acyl-carrier protein] + H. pylori KDO2-lipid IVA <=> Stearoyl-KDO2-lipid IVA + Acyl-carrier protein (R12193, EC 2.3.1.-). Catalysed by Kdo2-lipid IVA lauroyltransferase/acyltransferase: B9H00_13340, B9H00_13430.
Acyl-[acyl-carrier protein] <=> Acyl phosphate. Acyl-[acyl-carrier protein] + Orthophosphate <=> Acyl phosphate + Acyl-carrier protein (R12240, EC 2.3.1.274). Catalysed by phosphate acyltransferase: B9H00_00995.
(R)-Lipoate <=> Lipoylprotein. ATP + (R)-Lipoate + Glycine cleavage system H <=> Lipoylprotein + AMP + Diphosphate (R12433, EC 6.3.1.20). Catalysed by lipoate---protein ligase: B9H00_09650.
Dihydrolipoate <=> Dihydrolipoyl-AMP. ATP + Dihydrolipoate <=> Dihydrolipoyl-AMP + Diphosphate (R12434). Catalysed by lipoate---protein ligase: B9H00_09650.
Daidzin <=> Daidzein. Daidzin + H2O <=> Daidzein + beta-D-Glucose (R13051, EC 3.2.1.21). Catalysed by beta-glucosidase: B9H00_07025, B9H00_07885, B9H00_10530.
Acyl-[acyl-carrier protein] + Malonyl-[acyl-carrier protein] <=> 3-Oxoacyl-[acyl-carrier protein] + CO2 + Acyl-carrier protein (R02768, EC 2.3.1.179, 2.3.1.41). Catalysed by 3-oxoacyl-[acyl-carrier-protein] synthase I: B9H00_11680, B9H00_12965; 3-oxoacyl-[acyl-carrier-protein] synthase II: B9H00_00975, B9H00_15855.

Other genes on the map:
B9H00_09515: F0F1 ATP synthase subunit A [K02108]
B9H00_09505: F0F1 ATP synthase subunit B [K02109]
B9H00_09510: F0F1 ATP synthase subunit C [K02110]
B9H00_09495: F0F1 ATP synthase subunit alpha [K02111; EC 7.1.2.2, 7.2.2.1]
B9H00_09485: F0F1 ATP synthase subunit beta [K02112; EC 7.1.2.2, 7.2.2.1]
B9H00_09500: F0F1 ATP synthase subunit delta [K02113]
B9H00_09480: F0F1 ATP synthase subunit epsilon [K02114]
B9H00_09490: F0F1 ATP synthase subunit gamma [K02115]
B9H00_03515: cytochrome o ubiquinol oxidase subunit III [K02299]
B9H00_11400: cytochrome o ubiquinol oxidase subunit III [K02299]
B9H00_03520: cytochrome o ubiquinol oxidase subunit IV [K02300]
B9H00_11405: cytochrome o ubiquinol oxidase subunit IV [K02300]
B9H00_08095: lipopolysaccharide heptosyltransferase II [K02843; EC 2.4.99.24]
B9H00_16545: hypothetical protein [K02844; EC 2.4.1.-]
B9H00_13480: hypothetical protein [K02847; EC 2.4.99.26]
B9H00_09820: hypothetical protein [K02849; EC 2.4.99.25]
B9H00_15445: cell division protein [K03587; EC 3.4.16.4]
B9H00_02780: monofunctional biosynthetic peptidoglycan transglycosylase [K03814; EC 2.4.99.28]
B9H00_14915: FAD-dependent oxidoreductase [K03885; EC 1.6.5.9]
B9H00_12675: penicillin-binding protein [K05366; EC 2.4.99.28, 3.4.16.4]
B9H00_01270: penicillin-binding protein 2 [K05515; EC 3.4.16.4]
B9H00_01250: serine-type D-Ala-D-Ala carboxypeptidase [K07258; EC 3.4.16.4]
B9H00_05395: D-alanyl-D-alanine carboxypeptidase/D-alanyl-D-alanine-endopeptidase [K07259; EC 3.4.16.4, 3.4.21.-]
B9H00_08720: phytoene dehydrogenase [K10210; EC 1.14.99.44]
B9H00_08475: sugar isomerase [K18479; EC 5.3.1.31]
B9H00_02300: hypothetical protein [K19200]

Name of this pathway: Metabolic pathways - Kushneria marisflavi
KEGG pathway kma01100

Modules complete in this genome:
Valine/isoleucine biosynthesis, pyruvate => valine / 2-oxobutanoate => isoleucine (M00019)
Serine biosynthesis, glycerate-3P => serine (M00020)
Cysteine biosynthesis, serine => cysteine (M00021)
Shikimate pathway, phosphoenolpyruvate + erythrose-4P => chorismate (M00022)
Tryptophan biosynthesis, chorismate => tryptophan (M00023)
Riboflavin biosynthesis, plants and bacteria, GTP => riboflavin/FMN/FAD (M00125)
Tetrahydrofolate biosynthesis, GTP => THF (M00126)
Histidine biosynthesis, PRPP => histidine (M00026)
Ornithine biosynthesis, glutamate => ornithine (M00028)
De novo purine biosynthesis, PRPP + glutamine => IMP (M00048)
Adenine ribonucleotide biosynthesis, IMP => ADP,ATP (M00049)
Guanine ribonucleotide biosynthesis, IMP => GDP,GTP (M00050)
Pyrimidine ribonucleotide biosynthesis, UMP => UDP/UTP,CDP/CTP (M00052)
Ectoine biosynthesis, aspartate => ectoine (M00033)
Deoxyribonucleotide biosynthesis, ADP/GDP/CDP/UDP => dATP/dGTP/dCTP/dUTP (M00053)
beta-Oxidation, acyl-CoA synthesis (M00086)
CMP-KDO biosynthesis, ribulose-5P => CMP-KDO (M00063)
ADP-LDmanHep biosynthesis, sedoheptulose-7P => ADP-LDmanHep (M00064)
NADH:quinone oxidoreductase, prokaryotes (M00144)
Succinate dehydrogenase, prokaryotes (M00149)
Citrate cycle, first carbon oxidation, oxaloacetate => 2-oxoglutarate (M00010)
Citrate cycle, second carbon oxidation, 2-oxoglutarate => oxaloacetate (M00011)
Glycolysis, core module involving three-carbon compounds (M00002)
Pentose phosphate pathway (Pentose phosphate cycle) (M00004)
PRPP biosynthesis, ribose-5P => PRPP (M00005)
Pentose phosphate pathway, oxidative phase, glucose-6P => ribulose-5P (M00006)
Glycolysis (Embden-Meyerhof pathway), glucose => pyruvate (M00001)
Ubiquinone biosynthesis, prokaryotes, chorismate (+ polyprenyl-PP) => ubiquinol (M00117)
Glutathione biosynthesis, glutamate => glutathione (M00118)
Pentose phosphate pathway, non-oxidative phase, fructose-6P => ribose-5P (M00007)
Entner-Doudoroff pathway, glucose-6P => glyceraldehyde-3P + pyruvate (M00008)
Citrate cycle (TCA cycle, Krebs cycle) (M00009)
Proline biosynthesis, glutamate => proline (M00015)
Lysine biosynthesis, succinyl-DAP pathway, aspartate => lysine (M00016)
Threonine biosynthesis, aspartate => homoserine => threonine (M00018)
Coenzyme A biosynthesis, pantothenate => CoA (M00120)
Heme biosynthesis, plants and bacteria, glutamate => heme (M00121)
Cobalamin biosynthesis, cobyrinate a,c-diamide => cobalamin (M00122)
Biotin biosynthesis, pimeloyl-ACP/CoA => biotin (M00123)
Lycopene biosynthesis, geranylgeranyl-PP => lycopene (M00097)
UDP-Glc biosynthesis, Glc => UDP-Glc (M00549)
Galactonate degradation, De Ley-Doudoroff pathway, galactonate => glycerate-3P (M00552)
Betaine biosynthesis, choline => betaine (M00555)
Glycine cleavage system (M00621)
Cytochrome o ubiquinol oxidase (M00417)
Isoleucine biosynthesis, threonine => 2-oxobutanoate => isoleucine (M00570)
F-type ATPase, prokaryotes and chloroplasts (M00157)
Leucine biosynthesis, 2-oxoisovalerate => 2-oxoisocaproate (M00432)
Fatty acid biosynthesis, initiation (M00082)
Fatty acid biosynthesis, elongation (M00083)
Pyruvate oxidation, pyruvate => acetyl-CoA (M00307)
Phosphatidylethanolamine (PE) biosynthesis, PA => PS => PE (M00093)
Arginine biosynthesis, ornithine => arginine (M00844)
Lipoic acid biosynthesis, plants and bacteria, octanoyl-ACP => dihydrolipoyl-E2/H (M00881)
Molybdenum cofactor biosynthesis, GTP => molybdenum cofactor (M00880)
Pyrimidine deoxyribonucleotide biosynthesis, UDP => dTTP (M00938)
Betaine degradation, bacteria, betaine => pyruvate (M00975)
Proline degradation, proline => glutamate (M00970)
Guanine ribonucleotide degradation, GMP => Urate (M00959)
UDP-GlcNAc biosynthesis, prokaryotes, Fru-6P => UDP-GlcNAc (M00909)
Adenine ribonucleotide degradation, AMP => Urate (M00958)
Aerobactin biosynthesis, lysine => aerobactin (M00918)
Thiamine salvage pathway, HMP/HET => TMP (M00899)
UDP-MurNAc biosynthesis, Fru-6P => UDP-MurNAc (M00995)
UDP-GlcA/GalA biosynthesis, UDP-Glc => UDP-GlcA => UDP-GalA (M00999)
UDP-MurNAc biosynthesis, anhMurNAc => UDP-MurNAc (M00996)
Zeaxanthin biosynthesis, lycopene => beta-carotene => zeaxanthin (M01045)

Related pathways:
Glycolysis / Gluconeogenesis; Citrate cycle (TCA cycle); Pentose phosphate pathway; Pentose and glucuronate interconversions; Fructose and mannose metabolism; Galactose metabolism; Ascorbate and aldarate metabolism; Fatty acid biosynthesis; Fatty acid degradation; Ubiquinone and other terpenoid-quinone biosynthesis; Oxidative phosphorylation; Arginine biosynthesis; Purine metabolism; Pyrimidine metabolism; Alanine, aspartate and glutamate metabolism; Glycine, serine and threonine metabolism; Monobactam biosynthesis; Cysteine and methionine metabolism; Valine, leucine and isoleucine degradation; Valine, leucine and isoleucine biosynthesis; Lysine biosynthesis; Lysine degradation; Penicillin and cephalosporin biosynthesis; Arginine and proline metabolism; Carbapenem biosynthesis; Histidine metabolism; Tyrosine metabolism; Phenylalanine metabolism; Chlorocyclohexane and chlorobenzene degradation; Benzoate degradation; Tryptophan metabolism; Phenylalanine, tyrosine and tryptophan biosynthesis; Novobiocin biosynthesis; Phenazine biosynthesis; beta-Alanine metabolism; Taurine and hypotaurine metabolism; Selenocompound metabolism; Cyanoamino acid metabolism; D-Amino acid metabolism; Glutathione metabolism; Starch and sucrose metabolism; Amino sugar and nucleotide sugar metabolism; Streptomycin biosynthesis; Polyketide sugar unit biosynthesis; Acarbose and validamycin biosynthesis; Lipopolysaccharide biosynthesis; O-Antigen nucleotide sugar biosynthesis; Exopolysaccharide biosynthesis; Peptidoglycan biosynthesis; Teichoic acid biosynthesis; Glycerolipid metabolism; Inositol phosphate metabolism; Glycerophospholipid metabolism; Ether lipid metabolism; alpha-Linolenic acid metabolism; Pyruvate metabolism; Chloroalkane and chloroalkene degradation; Naphthalene degradation; Aminobenzoate degradation; Glyoxylate and dicarboxylate metabolism; Nitrotoluene degradation; Propanoate metabolism; Styrene degradation; Butanoate metabolism; C5-Branched dibasic acid metabolism; One carbon pool by folate; Methane metabolism; Carbon fixation by Calvin cycle; Other carbon fixation pathways; Thiamine metabolism; Riboflavin metabolism; Vitamin B6 metabolism; Nicotinate and nicotinamide metabolism; Pantothenate and CoA biosynthesis; Biotin metabolism; Lipoic acid metabolism; Folate biosynthesis; Porphyrin metabolism; Terpenoid backbone biosynthesis; Carotenoid biosynthesis; Nitrogen metabolism; Sulfur metabolism; Degradation of flavonoids; Biosynthesis of various other secondary metabolites; Biosynthesis of various plant secondary metabolites; Biosynthesis of siderophore group nonribosomal peptides
